Model Exported from COBRA Toolbox (emilpaulitz/PCM): Inositol phosphate metabolism
Organism: Arabidopsis thaliana
4 reactions and 5 genes.

- Glyceraldehyde 3-phosphate ⇌ Dihydroxyacetone phosphate in the chloroplast. D-glyceraldehyde-3-phosphate aldose-ketose-isomerase (EC 5.3.1.1), encoded by LOC102583463 or LOC102601486 or lcl_NW_006239669.1_prot_XP_006367334.1_36688.
- D-Glucose 6-phosphate → 1D-myo-Inositol 3-phosphate in the chloroplast. 1D-myo-inositol-3-phosphate lyase (isomerizing) (EC 5.5.1.4), no gene assigned.
- H2O, water + 1D-myo-Inositol 3-phosphate → Orthophosphate + 2 H+, proton + myo-Inositol in the chloroplast. 1D-myo-inositol 3-phosphate phosphohydrolase (EC 3.1.3.25), encoded by IMPL1 or IMPL2. Imported from aragem model, gpr from Uniprot
- Adenosine 5-triphosphate + H+, proton + myo-Inositol → Adenosine 5-diphosphate + 1D-myo-Inositol 3-phosphate in the chloroplast. ATP:1D-myo-inositol 3-phosphotransferase; (EC 2.7.1.64), encoded by unknown gene. Evidence and GPR from Uniprot or BRENDA